# Biosynthesis of cofactors - Candidatus Kinetoplastidibacterium crithidiae (ex Angomonas deanei ATCC 30255)
KEGG pathway kci01240
Organism: Candidatus Kinetoplastidibacterium crithidiae (ex Angomonas deanei ATCC 30255) (Prokaryotes > Bacteria > Betaproteobacteria > Kinetoplastidibacterium)
Derived from the reference map by orthology, which does not show that the pathway is active here.
Class: Pathway map

Heme biosynthesis, plants and bacteria, glutamate => heme (module M00121, complete in this genome)
Step 1: L-Glutamate => L-Glutamyl-tRNA(Glu). tRNA(Glu) + L-Glutamate + ATP <=> L-Glutamyl-tRNA(Glu) + Diphosphate + AMP (R05578, EC 6.1.1.17). Catalysed by glutamyl-tRNA synthetase: CKCE_0469.
Step 2: L-Glutamyl-tRNA(Glu) => (S)-4-Amino-5-oxopentanoate. L-Glutamyl-tRNA(Glu) + NADPH + H+ <=> (S)-4-Amino-5-oxopentanoate + tRNA(Glu) + NADP+ (R04109, EC 1.2.1.70). Catalysed by glutamyl-tRNA reductase: hemA (CKCE_0680).
Step 3: (S)-4-Amino-5-oxopentanoate => 5-Aminolevulinate. 5-Aminolevulinate <=> (S)-4-Amino-5-oxopentanoate (R02272, EC 5.4.3.8). Catalysed by glutamate-1-semialdehyde 2,1-aminomutase: hemL (CKCE_0483).
Step 4: 5-Aminolevulinate => Porphobilinogen. 2 5-Aminolevulinate <=> Porphobilinogen + 2 H2O (R00036, EC 4.2.1.24). Catalysed by porphobilinogen synthase: hemB (CKCE_0560).
Step 5: Porphobilinogen => Hydroxymethylbilane. 4 Porphobilinogen + H2O <=> Hydroxymethylbilane + 4 Ammonia (R00084, EC 2.5.1.61). Catalysed by hydroxymethylbilane synthase: hemC (CKCE_0417).
Step 6: Hydroxymethylbilane => Uroporphyrinogen III. Hydroxymethylbilane <=> Uroporphyrinogen III + H2O (R03165, EC 4.2.1.75). Catalysed by uroporphyrinogen-III synthase: CKCE_0416.
Step 7: Uroporphyrinogen III => Coproporphyrinogen III. Uroporphyrinogen III <=> Coproporphyrinogen III + 4 CO2 (R03197, EC 4.1.1.37). Catalysed by uroporphyrinogen decarboxylase: hemE (CKCE_0665).
Step 8: Coproporphyrinogen III => Protoporphyrinogen IX. Coproporphyrinogen III + Oxygen <=> Protoporphyrinogen IX + 2 CO2 + 2 H2O (R03220, EC 1.3.3.3). Catalysed by coproporphyrinogen III oxidase: hemF (CKCE_0426).
Step 9: Protoporphyrinogen IX => Protoporphyrin. Protoporphyrinogen IX + 3 Acceptor <=> Protoporphyrin + 3 Reduced acceptor (R12605, EC 1.3.99.-). Catalysed by protoporphyrinogen IX oxidase: CKCE_0174.
Step 10: Protoporphyrin => Heme. Protoporphyrin + Fe2+ <=> Heme + 2 H+ (R00310, EC 4.98.1.1). Catalysed by protoporphyrin/coproporphyrin ferrochelatase: hemH (CKCE_0087).

Pyrimidine ribonucleotide biosynthesis, UMP => UDP/UTP,CDP/CTP (module M00052, complete in this genome)
Step 1: UMP <=> UDP. ATP + UMP <=> ADP + UDP (R00158, EC 2.7.4.22). Catalysed by uridylate kinase: CKCE_0305.
Step 2: UDP <=> UTP. ATP + UDP <=> ADP + UTP (R00156, EC 2.7.4.6). Catalysed by nucleoside-diphosphate kinase: CKCE_0222.
Step 3: UTP => CTP. ATP + UTP + Ammonia <=> ADP + Orthophosphate + CTP (R00571, EC 6.3.4.2). Catalysed by CTP synthase: pyrG (CKCE_0171). Alternatively: ATP + UTP + L-Glutamine + H2O <=> ADP + Orthophosphate + CTP + L-Glutamate (R00573, EC 6.3.4.2). Catalysed by CTP synthase: pyrG.
Step 4: CTP <=> CDP. ATP + CDP <=> ADP + CTP (R00570, EC 2.7.4.6). Catalysed by nucleoside-diphosphate kinase: CKCE_0222.

Coenzyme A biosynthesis, pantothenate => CoA (module M00120, complete in this genome)
Step 1: Pantothenate => D-4'-Phosphopantothenate. ATP + Pantothenate <=> ADP + D-4'-Phosphopantothenate (R03018, EC 2.7.1.33). Catalysed by type III pantothenate kinase: CKCE_0545.
Step 2: D-4'-Phosphopantothenate => (R)-4'-Phosphopantothenoyl-L-cysteine. CTP + D-4'-Phosphopantothenate + L-Cysteine <=> CMP + Diphosphate + (R)-4'-Phosphopantothenoyl-L-cysteine (R04231, EC 6.3.2.5). Catalysed by phosphopantothenoylcysteine decarboxylase / phosphopantothenate---cysteine ligase: CKCE_0397.
Step 3: (R)-4'-Phosphopantothenoyl-L-cysteine => Pantetheine 4'-phosphate. (R)-4'-Phosphopantothenoyl-L-cysteine <=> Pantetheine 4'-phosphate + CO2 (R03269, EC 4.1.1.36). Catalysed by phosphopantothenoylcysteine decarboxylase / phosphopantothenate---cysteine ligase: CKCE_0397.
Step 4: Pantetheine 4'-phosphate => Dephospho-CoA. ATP + Pantetheine 4'-phosphate <=> Diphosphate + Dephospho-CoA (R03035, EC 2.7.7.3). Catalysed by pantetheine-phosphate adenylyltransferase: coaD (CKCE_0711).
Step 5: Dephospho-CoA => CoA. ATP + Dephospho-CoA <=> ADP + CoA (R00130, EC 2.7.1.24). Catalysed by dephospho-CoA kinase: CKCE_0674.

Adenine ribonucleotide biosynthesis, IMP => ADP,ATP (module M00049, complete in this genome)
Step 1: IMP => N6-(1,2-Dicarboxyethyl)-AMP. GTP + IMP + L-Aspartate <=> GDP + Orthophosphate + N6-(1,2-Dicarboxyethyl)-AMP (R01135, EC 6.3.4.4). Catalysed by adenylosuccinate synthase: adeK (CKCE_0235).
Step 2: N6-(1,2-Dicarboxyethyl)-AMP => AMP. N6-(1,2-Dicarboxyethyl)-AMP <=> Fumarate + AMP (R01083, EC 4.3.2.2). Catalysed by adenylosuccinate lyase: purB (CKCE_0261).
Step 3: AMP => ADP. ATP + AMP <=> 2 ADP (R00127, EC 2.7.4.3). Catalysed by adenylate kinase: CKCE_0341.
Step 4: ADP => ATP. ATP + NDP <=> ADP + Nucleoside triphosphate (R00331, EC 2.7.4.6). Catalysed by nucleoside-diphosphate kinase: CKCE_0222.

Glutathione biosynthesis, glutamate => glutathione (module M00118, complete in this genome)
Step 1: L-Glutamate => gamma-L-Glutamyl-L-cysteine. ATP + L-Glutamate + L-Cysteine <=> ADP + Orthophosphate + gamma-L-Glutamyl-L-cysteine (R00894, EC 6.3.2.2). Catalysed by glutamate---cysteine ligase: gshA (CKCE_0670).
Step 2: gamma-L-Glutamyl-L-cysteine => Glutathione. ATP + gamma-L-Glutamyl-L-cysteine + Glycine <=> ADP + Orthophosphate + Glutathione (R00497, EC 6.3.2.3). Catalysed by glutathione synthase: gshB (CKCE_0400).

Pimeloyl-ACP biosynthesis, BioC-BioH pathway, malonyl-ACP => pimeloyl-ACP (module M00572, partly present)
Step 1: Malonyl-[acyl-carrier protein] => Malonyl-[acp] methyl ester. S-Adenosyl-L-methionine + Malonyl-[acyl-carrier protein] <=> S-Adenosyl-L-homocysteine + Malonyl-[acp] methyl ester (R09543, EC 2.1.1.197). Catalysed by malonyl-CoA O-methyltransferase: CKCE_0495.
Step 2: Malonyl-[acp] methyl ester => 3-Ketoglutaryl-[acp] methyl ester. Malonyl-[acp] methyl ester + Malonyl-[acyl-carrier protein] <=> 3-Ketoglutaryl-[acp] methyl ester + CO2 + Acyl-carrier protein (R10115, EC 2.3.1.179). Catalysed by 3-oxoacyl-[acyl-carrier-protein] synthase II: fabF (CKCE_0156).
Step 3: 3-Ketoglutaryl-[acp] methyl ester => 3-Hydroxyglutaryl-[acp] methyl ester. 3-Ketoglutaryl-[acp] methyl ester + NADPH + H+ <=> 3-Hydroxyglutaryl-[acp] methyl ester + NADP+ (R10116, EC 1.1.1.100). Catalysed by 3-oxoacyl-[acyl-carrier protein] reductase: CKCE_0154.
Step 4: 3-Hydroxyglutaryl-[acp] methyl ester => Enoylglutaryl-[acp] methyl ester. 3-Hydroxyglutaryl-[acp] methyl ester <=> Enoylglutaryl-[acp] methyl ester + H2O (R10117, EC 4.2.1.59). Catalysed by 3-hydroxyacyl-[acyl-carrier-protein] dehydratase: fabZ (CKCE_0297).
Step 5: Enoylglutaryl-[acp] methyl ester => Glutaryl-[acp] methyl ester. Enoylglutaryl-[acp] methyl ester + NADPH + H+ <=> Glutaryl-[acp] methyl ester + NADP+ (R10118, EC 1.3.1.10). Catalysed by enoyl-[acyl-carrier protein] reductase I: CKCE_0453.
Step 6: Glutaryl-[acp] methyl ester => 3-Ketopimeloyl-[acp] methyl ester. Glutaryl-[acp] methyl ester + Malonyl-[acyl-carrier protein] <=> 3-Ketopimeloyl-[acp] methyl ester + CO2 + Acyl-carrier protein (R10119, EC 2.3.1.179). Catalysed by 3-oxoacyl-[acyl-carrier-protein] synthase II: fabF.
Step 7: 3-Ketopimeloyl-[acp] methyl ester => 3-Hydroxypimeloyl-[acp] methyl ester. 3-Ketopimeloyl-[acp] methyl ester + NADPH + H+ <=> 3-Hydroxypimeloyl-[acp] methyl ester + NADP+ (R10120, EC 1.1.1.100). Catalysed by 3-oxoacyl-[acyl-carrier protein] reductase: CKCE_0154.
Step 8: 3-Hydroxypimeloyl-[acp] methyl ester => Enoylpimeloyl-[acp] methyl ester. 3-Hydroxypimeloyl-[acp] methyl ester <=> Enoylpimeloyl-[acp] methyl ester + H2O (R10121, EC 4.2.1.59). Catalysed by 3-hydroxyacyl-[acyl-carrier-protein] dehydratase: fabZ.
Step 9: Enoylpimeloyl-[acp] methyl ester => Pimeloyl-[acyl-carrier protein] methyl ester. Enoylpimeloyl-[acp] methyl ester + NADPH + H+ <=> Pimeloyl-[acyl-carrier protein] methyl ester + NADP+ (R10122, EC 1.3.1.10). Catalysed by enoyl-[acyl-carrier protein] reductase I: CKCE_0453.
Step 10: Pimeloyl-[acyl-carrier protein] methyl ester => Pimeloyl-[acyl-carrier protein]. Reaction R09725. No gene is listed for this step.

Riboflavin biosynthesis, plants and bacteria, GTP => riboflavin/FMN/FAD (module M00125, partly present)
Step 1: GTP => 2,5-Diamino-6-(5-phospho-D-ribosylamino)pyrimidin-4(3H)-one. GTP + 4 H2O <=> Formate + 2,5-Diamino-6-(5-phospho-D-ribosylamino)pyrimidin-4(3H)-one + 2 Orthophosphate (R00425, EC 3.5.4.25). Catalysed by 3,4-dihydroxy 2-butanone 4-phosphate synthase / GTP cyclohydrolase II: CKCE_0353.
Step 2: 2,5-Diamino-6-(5-phospho-D-ribosylamino)pyrimidin-4(3H)-one => 5-Amino-6-(5'-phosphoribosylamino)uracil. 2,5-Diamino-6-(5-phospho-D-ribosylamino)pyrimidin-4(3H)-one + H2O <=> 5-Amino-6-(5'-phosphoribosylamino)uracil + Ammonia (R03459, EC 3.5.4.26). Catalysed by diaminohydroxyphosphoribosylaminopyrimidine deaminase / 5-amino-6-(5-phosphoribosylamino)uracil reductase: CKCE_0457.
Step 3: 5-Amino-6-(5'-phosphoribosylamino)uracil => 5-Amino-6-(5'-phospho-D-ribitylamino)uracil. 5-Amino-6-(5'-phospho-D-ribitylamino)uracil + NADP+ <=> 5-Amino-6-(5'-phosphoribosylamino)uracil + NADPH + H+ (R03458, EC 1.1.1.193). Catalysed by diaminohydroxyphosphoribosylaminopyrimidine deaminase / 5-amino-6-(5-phosphoribosylamino)uracil reductase: CKCE_0457.
Step 4: 5-Amino-6-(5'-phospho-D-ribitylamino)uracil => 5-Amino-6-(1-D-ribitylamino)uracil. Reaction R07280. No gene is listed for this step.
Step 5: New starting compound: D-Ribulose 5-phosphate => L-3,4-Dihydroxybutan-2-one 4-phosphate. D-Ribulose 5-phosphate <=> L-3,4-Dihydroxybutan-2-one 4-phosphate + Formate (R07281, EC 4.1.99.12). Catalysed by 3,4-dihydroxy 2-butanone 4-phosphate synthase / GTP cyclohydrolase II: CKCE_0353.
Step 6: 5-Amino-6-(1-D-ribitylamino)uracil + L-3,4-Dihydroxybutan-2-one 4-phosphate => 6,7-Dimethyl-8-(D-ribityl)lumazine. 5-Amino-6-(1-D-ribitylamino)uracil + L-3,4-Dihydroxybutan-2-one 4-phosphate <=> 6,7-Dimethyl-8-(D-ribityl)lumazine + 2 H2O + Orthophosphate (R04457, EC 2.5.1.78). Catalysed by 6,7-dimethyl-8-ribityllumazine synthase: ribH (CKCE_0352).
Step 7: 6,7-Dimethyl-8-(D-ribityl)lumazine => Riboflavin. 2 6,7-Dimethyl-8-(D-ribityl)lumazine <=> Riboflavin + 5-Amino-6-(1-D-ribitylamino)uracil (R00066, EC 2.5.1.9). Catalysed by riboflavin synthase: ribE (CKCE_0456).
Step 8: Riboflavin => FMN. ATP + Riboflavin <=> ADP + FMN (R00549, EC 2.7.1.26). Catalysed by riboflavin kinase / FMN adenylyltransferase: ribF (CKCE_0394).
Step 9: FMN => FAD. ATP + FMN <=> Diphosphate + FAD (R00161, EC 2.7.7.2). Catalysed by riboflavin kinase / FMN adenylyltransferase: ribF.

Tetrahydrofolate biosynthesis, mediated by ribA and trpF, GTP => THF (module M00840, partly present)
Step 1: GTP => 2,5-Diamino-6-(5-phospho-D-ribosylamino)pyrimidin-4(3H)-one. Reaction R00425 (CKCE_0353), as in step 1 of module M00125.
Step 2: 2,5-Diamino-6-(5-phospho-D-ribosylamino)pyrimidin-4(3H)-one => Dihydroneopterin phosphate. Reaction R11072. No gene is listed for this step.
Step 3: Dihydroneopterin phosphate => 7,8-Dihydroneopterin. Reaction R04621. No gene is listed for this step.
Step 4: 7,8-Dihydroneopterin => 6-(Hydroxymethyl)-7,8-dihydropterin. 7,8-Dihydroneopterin <=> Glycolaldehyde + 6-(Hydroxymethyl)-7,8-dihydropterin (R03504, EC 4.1.2.25). Catalysed by 7,8-dihydroneopterin aldolase/epimerase/oxygenase: folB (CKCE_0654).
Step 5: 6-(Hydroxymethyl)-7,8-dihydropterin => 6-Hydroxymethyl-7,8-dihydropterin diphosphate. ATP + 6-(Hydroxymethyl)-7,8-dihydropterin <=> AMP + 6-Hydroxymethyl-7,8-dihydropterin diphosphate (R03503, EC 2.7.6.3). Catalysed by 2-amino-4-hydroxy-6-hydroxymethyldihydropteridine diphosphokinase: CKCE_0051.
Step 6: From the product of step 4: 6-(Hydroxymethyl)-7,8-dihydropterin => Dihydropteroate. 6-(Hydroxymethyl)-7,8-dihydropterin + 4-Aminobenzoate <=> Dihydropteroate + H2O (R03066, EC 2.5.1.15). Catalysed by dihydropteroate synthase: folP (CKCE_0759).
Step 7: From the product of step 5: 6-Hydroxymethyl-7,8-dihydropterin diphosphate => Dihydropteroate. 6-Hydroxymethyl-7,8-dihydropterin diphosphate + 4-Aminobenzoate <=> Diphosphate + Dihydropteroate (R03067, EC 2.5.1.15). Catalysed by dihydropteroate synthase: folP.
Step 8: Dihydropteroate => Dihydrofolate. ATP + Dihydropteroate + L-Glutamate <=> ADP + Orthophosphate + Dihydrofolate (R02237, EC 6.3.2.12, 6.3.2.17). Catalysed by dihydrofolate synthase / folylpolyglutamate synthase: dedC (CKCE_0313).
Step 9: Dihydrofolate <=> Tetrahydrofolate. Tetrahydrofolate + NAD+ <=> Dihydrofolate + NADH + H+ (R00936, EC 1.5.1.3). Catalysed by dihydrofolate reductase: folA (CKCE_0701). Alternatively: Tetrahydrofolate + NADP+ <=> Dihydrofolate + NADPH + H+ (R00939, EC 1.5.1.3). Catalysed by dihydrofolate reductase: folA.

De novo pyrimidine biosynthesis, glutamine (+ PRPP) => UMP (module M00051, partly present)
Step 1: L-Glutamine => Carbamoyl phosphate. 2 ATP + L-Glutamine + HCO3- + H2O <=> 2 ADP + Orthophosphate + L-Glutamate + Carbamoyl phosphate (R00575, EC 6.3.5.5). Catalysed by carbamoyl-phosphate synthase large subunit: carB (CKCE_0755); carbamoyl-phosphate synthase small subunit: carA (CKCE_0754).
Step 2: Carbamoyl phosphate => N-Carbamoyl-L-aspartate. Carbamoyl phosphate + L-Aspartate <=> Orthophosphate + N-Carbamoyl-L-aspartate (R01397, EC 2.1.3.2). Catalysed by aspartate carbamoyltransferase catalytic subunit: pyrB (CKCE_0422).
Step 3: N-Carbamoyl-L-aspartate => (S)-Dihydroorotate. (S)-Dihydroorotate + H2O <=> N-Carbamoyl-L-aspartate (R01993, EC 3.5.2.3). Catalysed by dihydroorotase: pyrC (CKCE_0035).
Step 4: (S)-Dihydroorotate => Orotate. (S)-Dihydroorotate + Quinone <=> Orotate + Hydroquinone (R01868, EC 1.3.5.2). Catalysed by dihydroorotate dehydrogenase: pyrD (CKCE_0079).
Step 5: Orotate + 5-Phospho-alpha-D-ribose 1-diphosphate => Orotidine 5'-phosphate. Orotidine 5'-phosphate + Diphosphate <=> Orotate + 5-Phospho-alpha-D-ribose 1-diphosphate (R01870, EC 2.4.2.10). Catalysed by orotate phosphoribosyltransferase: pyrE (CKCE_0526).
Step 6: Orotidine 5'-phosphate => UMP. Orotidine 5'-phosphate <=> UMP + CO2 (R00965, EC 4.1.1.23). Catalysed by orotidine-5'-phosphate decarboxylase: pyrF (CKCE_0348).

Pyridoxal phosphate biosynthesis, erythrose-4P => pyridoxal-P (module M00124, partly present)
Step 1: D-Erythrose 4-phosphate <=> 4-Phospho-D-erythronate. Reaction R01825. No gene is listed for this step.
Step 2: 4-Phospho-D-erythronate <=> 2-Oxo-3-hydroxy-4-phosphobutanoate. Reaction R04210. No gene is listed for this step.
Step 3: 2-Oxo-3-hydroxy-4-phosphobutanoate <=> O-Phospho-4-hydroxy-L-threonine. O-Phospho-4-hydroxy-L-threonine + 2-Oxoglutarate <=> 2-Oxo-3-hydroxy-4-phosphobutanoate + L-Glutamate (R05085, EC 2.6.1.52). Catalysed by phosphoserine aminotransferase: serC (CKCE_0185).
Step 4: O-Phospho-4-hydroxy-L-threonine => 2-Amino-3-oxo-4-phosphonooxybutyrate. O-Phospho-4-hydroxy-L-threonine + NAD+ <=> 2-Amino-3-oxo-4-phosphonooxybutyrate + NADH + H+ (R05681, EC 1.1.1.262). Catalysed by 4-hydroxythreonine-4-phosphate dehydrogenase: CKCE_0250.
Step 5: 2-Amino-3-oxo-4-phosphonooxybutyrate => 3-Amino-2-oxopropyl phosphate. 2-Amino-3-oxo-4-phosphonooxybutyrate <=> 3-Amino-2-oxopropyl phosphate + CO2 (R07406, EC 1.1.1.262). Catalysed by 4-hydroxythreonine-4-phosphate dehydrogenase: CKCE_0250.
Step 6: 3-Amino-2-oxopropyl phosphate => Pyridoxine phosphate. 3-Amino-2-oxopropyl phosphate + 1-Deoxy-D-xylulose 5-phosphate <=> Pyridoxine phosphate + Orthophosphate + 2 H2O (R05838, EC 2.6.99.2). Catalysed by pyridoxine 5-phosphate synthase: CKCE_0009.
Step 7: Pyridoxine phosphate => Pyridoxal phosphate. Pyridoxine phosphate + Oxygen <=> Hydrogen peroxide + Pyridoxal phosphate (R00278, EC 1.4.3.5). Catalysed by pyridoxamine 5'-phosphate oxidase: pdxH (CKCE_0061).

C1-unit interconversion, prokaryotes (module M00140, partly present)
Step 1: Tetrahydrofolate => 5,10-Methylenetetrahydrofolate. 5,10-Methylenetetrahydrofolate + Glycine + H2O <=> Tetrahydrofolate + L-Serine (R00945, EC 2.1.2.1). Catalysed by glycine hydroxymethyltransferase: glyA (CKCE_0459).
Step 2: 5,10-Methylenetetrahydrofolate <=> 5,10-Methenyltetrahydrofolate. 5,10-Methylenetetrahydrofolate + NADP+ <=> 5,10-Methenyltetrahydrofolate + NADPH (R01220, EC 1.5.1.5). Catalysed by methylenetetrahydrofolate dehydrogenase (NADP+) / methenyltetrahydrofolate cyclohydrolase: folD (CKCE_0328).
Step 3: 5,10-Methenyltetrahydrofolate <=> 10-Formyltetrahydrofolate. 5,10-Methenyltetrahydrofolate + H2O <=> 10-Formyltetrahydrofolate + H+ (R01655, EC 3.5.4.9). Catalysed by methylenetetrahydrofolate dehydrogenase (NADP+) / methenyltetrahydrofolate cyclohydrolase: folD.
Step 4: 10-Formyltetrahydrofolate => Tetrahydrofolate. Reaction R00943. No gene is listed for this step.

Thiamine biosynthesis, archaea, AIR (+ NAD+) => TMP/TPP (module M00896, partly present)
Step 1: Glycine + NAD+ => ADP-5-ethyl-4-methylthiazole-2-carboxylate. Reaction R12026. No gene is listed for this step.
Step 2: ADP-5-ethyl-4-methylthiazole-2-carboxylate => 2-(2-Carboxy-4-methylthiazol-5-yl)ethyl phosphate. Reaction R10711. No gene is listed for this step.
Step 3: New starting compound: Aminoimidazole ribotide => 4-Amino-2-methyl-5-(phosphooxymethyl)pyrimidine. Reaction R03472. No gene is listed for this step.
Step 4: 4-Amino-2-methyl-5-(phosphooxymethyl)pyrimidine => 4-Amino-5-hydroxymethyl-2-methylpyrimidine diphosphate. ATP + 4-Amino-2-methyl-5-(phosphooxymethyl)pyrimidine <=> ADP + 4-Amino-5-hydroxymethyl-2-methylpyrimidine diphosphate (R04509, EC 2.7.4.7). Catalysed by hydroxymethylpyrimidine/phosphomethylpyrimidine kinase: CKCE_0672.
Step 5: 4-Amino-5-hydroxymethyl-2-methylpyrimidine diphosphate + 2-(2-Carboxy-4-methylthiazol-5-yl)ethyl phosphate => Thiamin monophosphate. 4-Amino-5-hydroxymethyl-2-methylpyrimidine diphosphate + 2-(2-Carboxy-4-methylthiazol-5-yl)ethyl phosphate <=> Thiamin monophosphate + Diphosphate + CO2 (R10712, EC 2.5.1.3). Catalysed by thiamine-phosphate pyrophosphorylase: thiE (CKCE_0482).
Step 6: Thiamin monophosphate => Thiamin diphosphate. ATP + Thiamin monophosphate <=> ADP + Thiamin diphosphate (R00617, EC 2.7.4.16). Catalysed by thiamine-monophosphate kinase: CKCE_0350.

Further reactions
1-Deoxy-D-xylulose 5-phosphate + Iminoglycine + Thiocarboxy-[sulfur-carrier protein] => 2-[(2R,5Z)-2-Carboxy-4-methylthiazol-5(2H)-ylidene]ethyl phosphate. 1-Deoxy-D-xylulose 5-phosphate + Iminoglycine + Thiocarboxy-[sulfur-carrier protein] <=> 2-[(2R,5Z)-2-Carboxy-4-methylthiazol-5(2H)-ylidene]ethyl phosphate + Sulfur-carrier protein + 2 H2O (R10247, EC 2.8.1.10). Catalysed by thiazole synthase: CKCE_0673.
Coproporphyrin III => Fe-coproporphyrin III. Fe-coproporphyrin III + 2 H+ <=> Coproporphyrin III + Fe2+ (R11329, EC 4.99.1.9). Catalysed by protoporphyrin/coproporphyrin ferrochelatase: hemH.
Nicotinate D-ribonucleotide => Deamino-NAD+. ATP + Nicotinate D-ribonucleotide <=> Diphosphate + Deamino-NAD+ (R03005, EC 2.7.7.18). Catalysed by nicotinate-nucleotide adenylyltransferase: nadD (CKCE_0427).
Deamino-NAD+ => NAD+. ATP + Deamino-NAD+ + L-Glutamine + H2O <=> AMP + Diphosphate + NAD+ + L-Glutamate (R00257, EC 6.3.5.1). Catalysed by NAD+ synthase (glutamine-hydrolysing): nadE (CKCE_0323).
D-Glucose 1-phosphate => UDP-glucose. UTP + D-Glucose 1-phosphate <=> Diphosphate + UDP-glucose (R00289, EC 2.7.7.9). Catalysed by UTP--glucose-1-phosphate uridylyltransferase: galU (CKCE_0076).
3-Methyl-2-oxobutanoic acid => 2-Dehydropantoate. 5,10-Methylenetetrahydrofolate + 3-Methyl-2-oxobutanoic acid + H2O <=> Tetrahydrofolate + 2-Dehydropantoate (R01226, EC 2.1.2.11). Catalysed by 3-methyl-2-oxobutanoate hydroxymethyltransferase: panB (CKCE_0550).
(R)-Pantoate + beta-Alanine => Pantothenate. ATP + (R)-Pantoate + beta-Alanine <=> AMP + Diphosphate + Pantothenate (R02473, EC 6.3.2.1). Catalysed by pantoate--beta-alanine ligase: panC (CKCE_0484).
GTP => 7,8-Dihydroneopterin 3'-triphosphate. GTP + H2O <=> 7,8-Dihydroneopterin 3'-triphosphate + Formate (R00424, EC 3.5.4.16). Catalysed by GTP cyclohydrolase IB: CKCE_0244.
7,8-Dihydroneopterin 3'-triphosphate => 6-Pyruvoyltetrahydropterin. 7,8-Dihydroneopterin 3'-triphosphate <=> 6-Pyruvoyltetrahydropterin + Triphosphate (R04286, EC 4.2.3.12). Catalysed by 6-pyruvoyltetrahydropterin/6-carboxytetrahydropterin synthase: CKCE_0366.
4-Methyl-5-(2-phosphooxyethyl)thiazole + 4-Amino-5-hydroxymethyl-2-methylpyrimidine diphosphate => Thiamin monophosphate. 4-Amino-5-hydroxymethyl-2-methylpyrimidine diphosphate + 4-Methyl-5-(2-phosphooxyethyl)thiazole <=> Diphosphate + Thiamin monophosphate (R03223, EC 2.5.1.3). Catalysed by thiamine-phosphate pyrophosphorylase: thiE.
NAD+ => NADP+. ATP + NAD+ <=> ADP + NADP+ (R00104, EC 2.7.1.23). Catalysed by NAD+ kinase: CKCE_0086.
Dihydrofolate <=> Folate. Dihydrofolate + NAD+ <=> Folate + NADH + H+ (R02235, EC 1.5.1.3). Catalysed by dihydrofolate reductase: folA.
Folate => Tetrahydrofolate. Tetrahydrofolate + 2 NAD+ <=> Folate + 2 NADH + 2 H+ (R00937, EC 1.5.1.3). Catalysed by dihydrofolate reductase: folA.
Tetrahydrofolate <=> THF-L-glutamate. ATP + Tetrahydrofolate + L-Glutamate <=> ADP + Orthophosphate + THF-L-glutamate (R00942, EC 6.3.2.17). Catalysed by dihydrofolate synthase / folylpolyglutamate synthase: dedC.
Folate => Tetrahydrofolate. Tetrahydrofolate + 2 NADP+ <=> Folate + 2 NADPH + 2 H+ (R00940, EC 1.5.1.3). Catalysed by dihydrofolate reductase: folA.
Dihydrofolate <=> Folate. Dihydrofolate + NADP+ <=> Folate + NADPH + H+ (R02236, EC 1.5.1.3). Catalysed by dihydrofolate reductase: folA.
4-Amino-5-hydroxymethyl-2-methylpyrimidine => 4-Amino-2-methyl-5-(phosphooxymethyl)pyrimidine. ATP + 4-Amino-5-hydroxymethyl-2-methylpyrimidine <=> ADP + 4-Amino-2-methyl-5-(phosphooxymethyl)pyrimidine (R03471, EC 2.7.1.49). Catalysed by hydroxymethylpyrimidine/phosphomethylpyrimidine kinase: CKCE_0672.
Enzyme N6-(dihydrolipoyl)lysine <=> Enzyme N6-(lipoyl)lysine. Enzyme N6-(dihydrolipoyl)lysine + NAD+ <=> Enzyme N6-(lipoyl)lysine + NADH + H+ (R07618, EC 1.8.1.4). Catalysed by dihydrolipoyl dehydrogenase: odhL (CKCE_0179), CKCE_0325.
L-Methionine => S-Adenosyl-L-methionine. Orthophosphate + Diphosphate + S-Adenosyl-L-methionine <=> ATP + L-Methionine + H2O (R00177, EC 2.5.1.6). Catalysed by S-adenosylmethionine synthetase: CKCE_0534.
Nicotinate => Nicotinate D-ribonucleotide. Nicotinate D-ribonucleotide + Diphosphate + ADP + Orthophosphate <=> Nicotinate + 5-Phospho-alpha-D-ribose 1-diphosphate + ATP + H2O + H+ (R01724, EC 6.3.4.21). Catalysed by nicotinate phosphoribosyltransferase: pncB (CKCE_0142).
L-Cysteine => [Enzyme]-S-sulfanylcysteine. [Enzyme]-cysteine + L-Cysteine <=> [Enzyme]-S-sulfanylcysteine + L-Alanine (R07460, EC 2.8.1.7). Catalysed by cysteine desulfurase: iscS (CKCE_0376).
Octanoic acid => [Lipoyl-carrier protein E2]-N6-octanoyl-L-lysine. ATP + Octanoic acid + Lipoyl-carrier protein E2 <=> [Lipoyl-carrier protein E2]-N6-octanoyl-L-lysine + AMP + Diphosphate (R12429, EC 6.3.1.20). Catalysed by lipoate---protein ligase: CKCE_0282.
7,8-Dihydrobiopterin => Tetrahydrobiopterin. Tetrahydrobiopterin + NADP+ <=> 7,8-Dihydrobiopterin + NADPH + H+ (R11765, EC 1.5.1.3). Catalysed by dihydrofolate reductase: folA.
THF-polyglutamate <=> THF-polyglutamate. ATP + THF-polyglutamate(n) + L-Glutamate <=> ADP + Orthophosphate + THF-polyglutamate(n+1) (R04241, EC 6.3.2.17). Catalysed by dihydrofolate synthase / folylpolyglutamate synthase: dedC.

Modules complete in this genome
Adenine ribonucleotide biosynthesis, IMP => ADP,ATP (M00049)
Pyrimidine ribonucleotide biosynthesis, UMP => UDP/UTP,CDP/CTP (M00052)
Glutathione biosynthesis, glutamate => glutathione (M00118)
Coenzyme A biosynthesis, pantothenate => CoA (M00120)
Heme biosynthesis, plants and bacteria, glutamate => heme (M00121)
